Prevotella_pallens_ATCC_700821 (opencobra/cobratoolbox): Aminosugar metabolism
Organism: Prevotella pallens ATCC 700821
9 reactions and 10 genes.

reaction | equation | compartment | EC | gene rule | PMID
ACGAMH: N-Acetyl-D-glucosamine amidohydrolase | H2O + N-acetyl-D-glucosamine → acetate + D-Glucosamine | cytosol | - | g.28900.CDS.1175 | -
CDPGHL: CDPglucose 4,6-hydro-lyase | CDPglucose → H2O + CDP-4-dehydro-6-deoxy-D-glucose | cytosol | - | g.28900.CDS.460 | -
GF6PTA: glutamine-fructose-6-phosphate transaminase | L-glutamine + D-Fructose 6-phosphate → L-glutamate(1-) + D-Glucosamine 6-phosphate | cytosol | 2.6.1.16 | 997353.4.peg.1460 | -
UAGDP: UDP-N-acetylglucosamine diphosphorylase | H+ + UTP + N-Acetyl-D-glucosamine 1-phosphate → Diphosphate + UDP-N-acetyl-alpha-D-glucosamine(2-) | cytosol | 2.7.7.23 | unknown gene | -
UAG2E: UDP-N-acetylglucosamine 2-epimerase | UDP-N-acetyl-alpha-D-glucosamine(2-) ⇌ UDP-N-acetyl-D-mannosamine | cytosol | 5.1.3.14 | g.28900.CDS.271 or g.28900.CDS.1857 | -
UAG2EMA: UDP-N-acetyl-D-glucosamine 2-epimerase (Hydrolysis) | H2O + UDP-N-acetyl-alpha-D-glucosamine(2-) ⇌ H+ + UDP + N-acetyl-D-mannosamine | cytosol | 3.2.1.183, 5.1.3.14, 5.1.3.7 | g.28900.CDS.1857 or g.28900.CDS.271 | -
UAG4E: UDP-N-acetylglucosamine 4-epimerase | UDP-N-acetyl-alpha-D-glucosamine(2-) ⇌ UDP-N-acetyl-D-galactosamine(2-) | cytosol | 5.1.3.2, 5.1.3.7 | g.28900.CDS.2151 or g.28900.CDS.1465 | -
UAGAAT: UDP-N-acetylglucosamine acyltransferase | (R)-3-Hydroxytetradecanoyl-[acyl-carrier protein] + UDP-N-acetyl-alpha-D-glucosamine(2-) ⇌ acyl carrier protein + UDP-3-O-(3-hydroxytetradecanoyl)-N-acetylglucosamine | cytosol | 2.3.1.129 | g.28900.CDS.474 or g.28900.CDS.1895 | -
UAGCVT_r: UDP-N-acetylglucosamine 1-carboxyvinyltransferase (EC 2.5.1.7) | UDP-N-acetyl-alpha-D-glucosamine(2-) + Phosphoenolpyruvate ⇌ phosphate + UDP-N-acetyl-3-O-(1-carboxyvinyl)-D-glucosamine | cytosol | 2.5.1.7 | g.28900.CDS.642 | -

Genes: g.28900.CDS.1175, g.28900.CDS.460, 997353.4.peg.1460, g.28900.CDS.271, g.28900.CDS.1857, g.28900.CDS.2151, g.28900.CDS.1465, g.28900.CDS.474, g.28900.CDS.1895, g.28900.CDS.642